One subsystem of Path2Models BMID000000141500, a genome-scale metabolic model of Enterobacter cloacae (strain SCF1): 3 reactions and 6 genes.
The model assigns no subsystems; reactions are grouped by the KEGG pathway of their KEGG reaction, so a group may be only a fragment of its pathway. Arrows are two-way because the pipeline did not curate directions.

- H(+) + beta-D-glucose 6-phosphate(2-) + ADP ⇌ ATP + D-glucopyranose in the intracellular. ATP:D-glucose 6-phosphotransferase (EC 2.7.1.1, 2.7.1.2), encoded by Entcl_1357.
- 2 H(+) + NADH(2-) + flavin mononucleotide ⇌ FMNH2 + NAD(+) in the intracellular. FMNH2:NAD+ oxidoreductase (EC 1.5.1.-, 1.5.1.29, 1.5.1.39, 1.5.1.41, 1.5.1.42), encoded by Entcl_4194 or MetaCyc_GH9V_622_MONOMER or MetaCyc_GH9V_2228_MONOMER or MetaCyc_GH9V_2871_MONOMER.
- 2 H(+) + flavin mononucleotide + NADPH ⇌ FMNH2 + NADP(+) in the intracellular. FMNH2:NADP+ oxidoreductase (EC 1.5.1.-, 1.5.1.29, 1.5.1.38, 1.5.1.39), encoded by Entcl_4194 or MetaCyc_GH9V_4545_MONOMER.

Subsystem: Butirosin and neomycin biosynthesis